ecModel (SysBioChalmers/EnzymeConstrained_humanModels): Sphingolipid metabolism (part 1 of 2)
Organism: Homo sapiens
285 reactions and 143 genes.

- acetyl-CoA + GD3 → 9-O-acetylated-GD3 + CoA in the cytosol. HMR_8224, encoded by SLC33A1.
- acetyl-CoA + GD3 → 9-O-acetylated-GD3 + CoA in the Golgi apparatus. HMR_8226, encoded by SLC33A1.
- acetyl-CoA + GT3 → 9-O-acetylated-GT3 + CoA in the cytosol. HMR_8227, encoded by SLC33A1.
- ceramide pool + PC-LD pool → pmet_HMR_0735 in the Golgi apparatus. (arm), encoded by SGMS2 or SGMS1.
- pmet_HMR_0735 [Golgi apparatus] + 0.00017921 prot_Q8NHU3 [extracellular] → 1,2-diacylglycerol-LD-TAG pool [Golgi apparatus] + SM pool [Golgi apparatus]. (No1), encoded by SGMS2.
- pmet_HMR_0735 [Golgi apparatus] + 0.00017921 prot_Q86VZ5 [extracellular] → 1,2-diacylglycerol-LD-TAG pool [Golgi apparatus] + SM pool [Golgi apparatus]. (No2), encoded by SGMS1.
- H+ [cytosol] + palmitoyl-CoA [cytosol] + serine [cytosol] + 0.00024155 prot_O15269 [extracellular] + 0.00024155 prot_O15270 [extracellular] + 0.00024155 prot_Q9NUV7 [extracellular] → 3-dehydrosphinganine [cytosol] + CO2 [cytosol] + CoA [cytosol]. (No1), encoded by SPTLC1 and SPTLC2 and SPTLC3.
- 3-dehydrosphinganine [cytosol] + H+ [cytosol] + NADPH [cytosol] + 0.00025961 prot_Q06136 [extracellular] → NADP+ [cytosol] + sphinganine [cytosol]. (No1), encoded by KDSR.
- ATP + sphinganine → pmet_HMR_0744 in the cytosol. (arm), encoded by SPHK2 or DBP or SPHK1.
- pmet_HMR_0744 [cytosol] + 0.0065053 prot_Q9NRA0 [extracellular] → ADP [cytosol] + H+ [cytosol] + sphinganine-1-phosphate [cytosol]. (No1), encoded by SPHK2.
- H2O + sphinganine-1-phosphate → pmet_HMR_0746 in the cytosol. (arm), encoded by PLPP1 or LPIN2 or LPIN3 or LPIN1 or PLPP2 or PLPP3.
- pmet_HMR_0746 [cytosol] + 7.8468e-07 prot_O14494 [extracellular] → Pi [cytosol] + sphinganine [cytosol]. (No1), encoded by PLPP1.
- acyl-CoA-LD-SM pool + sphinganine → pmet_HMR_0750 in the cytosol. (arm), encoded by CERS4 or CERS5 or CERS2 or CERS3 or CERS6 or CERS1.
- pmet_HMR_0750 [cytosol] + 0.0046922 prot_Q9HA82 [extracellular] → CoA [cytosol] + dihydroceramide pool [cytosol] + H+ [cytosol]. (No1), encoded by CERS4.
- dihydroceramide pool + H+ + NADPH + O2 → pmet_HMR_0715 in the cytosol. (arm), encoded by DEGS1 or DEGS2.
- pmet_HMR_0715 [cytosol] + 0.00079365 prot_O15121 [extracellular] → H2O [cytosol] + NADP+ [cytosol] + phytoceramide pool [cytosol]. (No1), encoded by DEGS1.
- H+ + H2O + phytoceramide pool → pmet_HMR_0716 in the cytosol. (arm), encoded by ACER3 or ASAH1 or ACER1 or ACER2 or ASAH2.
- 1.6614e-07 prot_Q9NUN7 [extracellular] + pmet_HMR_0716 [cytosol] → fatty acid-LD-SM pool [cytosol] + phytosphingosine [cytosol]. (No1), encoded by ACER3.
- fatty acid-LD-SM pool + sphinganine → pmet_HMR_0753_REV in the cytosol. (reversible) (arm), encoded by ACER3 or ASAH1 or ACER1 or ACER2 or ASAH2.
- 1.6614e-07 prot_Q9NUN7 [extracellular] + pmet_HMR_0753_REV [cytosol] → dihydroceramide pool [cytosol] + H+ [cytosol] + H2O [cytosol]. (reversible) (No1), encoded by ACER3.
- dihydroceramide pool + H+ + H2O → pmet_HMR_0753 in the cytosol. (arm), encoded by ACER3 or ASAH1 or ACER1 or ACER2 or ASAH2.
- 1.6614e-07 prot_Q9NUN7 [extracellular] + pmet_HMR_0753 [cytosol] → fatty acid-LD-SM pool [cytosol] + sphinganine [cytosol]. (No1), encoded by ACER3.
- 3.0466e-05 prot_Q13510 [extracellular] + pmet_HMR_0753 [cytosol] → fatty acid-LD-SM pool [cytosol] + sphinganine [cytosol]. (No2), encoded by ASAH1.
- 3.0466e-05 prot_Q8TDN7 [extracellular] + pmet_HMR_0753 [cytosol] → fatty acid-LD-SM pool [cytosol] + sphinganine [cytosol]. (No3), encoded by ACER1.
- 3.0466e-05 prot_Q5QJU3 [extracellular] + pmet_HMR_0753 [cytosol] → fatty acid-LD-SM pool [cytosol] + sphinganine [cytosol]. (No4), encoded by ACER2.
- 3.0466e-05 prot_Q9NR71 [extracellular] + pmet_HMR_0753 [cytosol] → fatty acid-LD-SM pool [cytosol] + sphinganine [cytosol]. (No5), encoded by ASAH2.
- dihydroceramide pool + H+ + NADPH + O2 → pmet_HMR_0754 in the cytosol. (arm), encoded by DEGS1 or DEGS2.
- 0.00079365 prot_O15121 [extracellular] + pmet_HMR_0754 [cytosol] → ceramide pool [cytosol] + 2 H2O [cytosol] + NADP+ [cytosol]. (No1), encoded by DEGS1.
- ceramide pool + PC-LD pool → pmet_HMR_0736 in the cytosol. (arm), encoded by SGMS2 or SGMS1.
- 0.00017921 prot_Q8NHU3 [extracellular] + pmet_HMR_0736 [cytosol] → 1,2-diacylglycerol-LD-TAG pool [cytosol] + SM pool [cytosol]. (No1), encoded by SGMS2.
- H2O + SM pool → sphingosylphosphorylcholine + R Total in the cytosol. Sphingomyelin Deacylase, no gene assigned.
- H2O + sphingosylphosphorylcholine → pmet_HMR_8246 in the cytosol. (arm), encoded by SMPD3 or SMPD2 or SMPD4 or SMPD1 or ENPP7.
- 6.193e-07 prot_Q9NY59 [extracellular] + pmet_HMR_8246 [cytosol] → H+ [cytosol] + phosphocholine [cytosol] + sphingosine [cytosol]. (No1), encoded by SMPD3.
- ATP + sphingosine → pmet_HMR_0773 in the cytosol. (arm), encoded by SPHK2 or DBP or SPHK1.
- 0.0065053 prot_Q9NRA0 [extracellular] + pmet_HMR_0773 [cytosol] → ADP [cytosol] + H+ [cytosol] + sphingosine-1-phosphate [cytosol]. (No1), encoded by SPHK2.
- H2O + sphingosine-1-phosphate → pmet_HMR_0775 in the cytosol. (arm), encoded by PLPP1 or LPIN2 or LPIN3 or LPIN1 or PLPP2 or PLPP3.
- 7.8468e-07 prot_O14494 [extracellular] + pmet_HMR_0775 [cytosol] → Pi [cytosol] + sphingosine [cytosol]. (No1), encoded by PLPP1.
- 7.8468e-07 prot_Q92539 [extracellular] + pmet_HMR_0775 [cytosol] → Pi [cytosol] + sphingosine [cytosol]. (No2), encoded by LPIN2.
- 7.8468e-07 prot_Q9BQK8 [extracellular] + pmet_HMR_0775 [cytosol] → Pi [cytosol] + sphingosine [cytosol]. (No3), encoded by LPIN3.
- 7.8468e-07 prot_Q14693 [extracellular] + pmet_HMR_0775 [cytosol] → Pi [cytosol] + sphingosine [cytosol]. (No4), encoded by LPIN1.
- 7.8468e-07 prot_O43688 [extracellular] + pmet_HMR_0775 [cytosol] → Pi [cytosol] + sphingosine [cytosol]. (No5), encoded by PLPP2.
- 7.8468e-07 prot_O14495 [extracellular] + pmet_HMR_0775 [cytosol] → Pi [cytosol] + sphingosine [cytosol]. (No6), encoded by PLPP3.
- sphingosine-1-phosphate [cytosol] + 4.6529e-06 prot_O95470 [extracellular] → ethanolamine-phosphate [cytosol] + hexadecenal [cytosol]. (No1), encoded by SGPL1.
- ethanolamine-phosphate [cytosol] + hexadecanal [cytosol] + 4.6529e-06 prot_O95470 [extracellular] → sphinganine-1-phosphate [cytosol]. (No1), encoded by SGPL1.
- H+ + hexadecenal + NADPH → hexadecanal + NADP+ in the cytosol. HMR_0781 (EC 1.3.1.27), no gene assigned.
- 0.0065053 prot_Q10586 [extracellular] + pmet_HMR_0773 [cytosol] → ADP [cytosol] + H+ [cytosol] + sphingosine-1-phosphate [cytosol]. (No2), encoded by DBP.
- 0.0065053 prot_Q9NYA1 [extracellular] + pmet_HMR_0773 [cytosol] → ADP [cytosol] + H+ [cytosol] + sphingosine-1-phosphate [cytosol]. (No3), encoded by SPHK1.
- 6.193e-07 prot_O60906 [extracellular] + pmet_HMR_8246 [cytosol] → H+ [cytosol] + phosphocholine [cytosol] + sphingosine [cytosol]. (No2), encoded by SMPD2.
- 6.193e-07 prot_Q9NXE4 [extracellular] + pmet_HMR_8246 [cytosol] → H+ [cytosol] + phosphocholine [cytosol] + sphingosine [cytosol]. (No3), encoded by SMPD4.
- 6.193e-07 prot_P17405 [extracellular] + pmet_HMR_8246 [cytosol] → H+ [cytosol] + phosphocholine [cytosol] + sphingosine [cytosol]. (No4), encoded by SMPD1.
- 6.193e-07 prot_Q6UWV6 [extracellular] + pmet_HMR_8246 [cytosol] → H+ [cytosol] + phosphocholine [cytosol] + sphingosine [cytosol]. (No5), encoded by ENPP7.
- H+ + H2O + SM pool → fatty acid-LD-TG1 pool + sphingosylphosphorylcholine in the cytosol. HMR_8245, no gene assigned.
- H2O + SM pool → pmet_HMR_0795 in the cytosol. (arm), encoded by SMPD3 or SMPD2 or SMPD4 or SMPD1 or ENPP7.
- pmet_HMR_0795 [cytosol] + 6.193e-07 prot_Q9NY59 [extracellular] → ceramide pool [cytosol] + H+ [cytosol] + phosphocholine [cytosol]. (No1), encoded by SMPD3.
- ceramide pool + CoA + H+ → pmet_HMR_0758 in the cytosol. (arm), encoded by CERS4 or CERS5 or CERS2 or CERS3 or CERS6 or CERS1.
- 0.0046922 prot_Q9HA82 [extracellular] + pmet_HMR_0758 [cytosol] → acyl-CoA-LD-SM pool [cytosol] + sphingosine [cytosol]. (No1), encoded by CERS4.
- 0.0046922 prot_Q8N5B7 [extracellular] + pmet_HMR_0758 [cytosol] → acyl-CoA-LD-SM pool [cytosol] + sphingosine [cytosol]. (No2), encoded by CERS5.
- 0.0046922 prot_Q96G23 [extracellular] + pmet_HMR_0758 [cytosol] → acyl-CoA-LD-SM pool [cytosol] + sphingosine [cytosol]. (No3), encoded by CERS2.
- 0.0046922 prot_Q8IU89 [extracellular] + pmet_HMR_0758 [cytosol] → acyl-CoA-LD-SM pool [cytosol] + sphingosine [cytosol]. (No4), encoded by CERS3.
- 0.0046922 prot_Q6ZMG9 [extracellular] + pmet_HMR_0758 [cytosol] → acyl-CoA-LD-SM pool [cytosol] + sphingosine [cytosol]. (No5), encoded by CERS6.
- 0.0046922 prot_P27544 [extracellular] + pmet_HMR_0758 [cytosol] → acyl-CoA-LD-SM pool [cytosol] + sphingosine [cytosol]. (No6), encoded by CERS1.
- ATP [cytosol] + ceramide pool [cytosol] + 0.00029219 prot_Q8TCT0 [extracellular] → ADP [cytosol] + ceramide-1P pool [cytosol] + H+ [cytosol]. (No1), encoded by CERK.
- ceramide-1P pool + H2O → pmet_HMR_0767 in the cytosol. (arm), encoded by PLPP1 or LPIN2 or PLPPR2 or PLPPR4 or PLPPR3 or LPIN3 or LPIN1 or PLPP2 or PLPP5 or PLPP3 or PLPP4 or ENSG00000282283.
- 7.8468e-07 prot_O14494 [extracellular] + pmet_HMR_0767 [cytosol] → ceramide pool [cytosol] + Pi [cytosol]. (No1), encoded by PLPP1.
- ceramide pool [cytosol] + UDP-glucose [cytosol] + 0.10322 prot_Q16739 [extracellular] → glucosylceramide pool [cytosol] + H+ [cytosol] + UDP [cytosol]. (No1), encoded by UGCG.
- glucosylceramide pool + H2O → pmet_HMR_0762 in the cytosol. (arm), encoded by GBA2 or GBA1 or GBA3 or ENSG00000262446.
- pmet_HMR_0762 [cytosol] + 7.9365e-06 prot_Q9HCG7 [extracellular] → ceramide pool [cytosol] + glucose [cytosol]. (No1), encoded by GBA2.
- pmet_HMR_0762 [cytosol] + 7.9365e-06 prot_P04062 [extracellular] → ceramide pool [cytosol] + glucose [cytosol]. (No2), encoded by GBA1.
- 7.8468e-07 prot_Q92539 [extracellular] + pmet_HMR_0767 [cytosol] → ceramide pool [cytosol] + Pi [cytosol]. (No2), encoded by LPIN2.
- pmet_HMR_0767 [cytosol] + 7.8468e-07 prot_Q96GM1 [extracellular] → ceramide pool [cytosol] + Pi [cytosol]. (No3), encoded by PLPPR2.
- pmet_HMR_0767 [cytosol] + 7.8468e-07 prot_Q7Z2D5 [extracellular] → ceramide pool [cytosol] + Pi [cytosol]. (No4), encoded by PLPPR4.
- pmet_HMR_0767 [cytosol] + 7.8468e-07 prot_Q6T4P5 [extracellular] → ceramide pool [cytosol] + Pi [cytosol]. (No5), encoded by PLPPR3.
- 7.8468e-07 prot_Q9BQK8 [extracellular] + pmet_HMR_0767 [cytosol] → ceramide pool [cytosol] + Pi [cytosol]. (No6), encoded by LPIN3.
- 7.8468e-07 prot_Q14693 [extracellular] + pmet_HMR_0767 [cytosol] → ceramide pool [cytosol] + Pi [cytosol]. (No7), encoded by LPIN1.
- 7.8468e-07 prot_O43688 [extracellular] + pmet_HMR_0767 [cytosol] → ceramide pool [cytosol] + Pi [cytosol]. (No8), encoded by PLPP2.
- pmet_HMR_0767 [cytosol] + 7.8468e-07 prot_Q8NEB5 [extracellular] → ceramide pool [cytosol] + Pi [cytosol]. (No9), encoded by PLPP5.
- 7.8468e-07 prot_O14495 [extracellular] + pmet_HMR_0767 [cytosol] → ceramide pool [cytosol] + Pi [cytosol]. (No10), encoded by PLPP3.
- pmet_HMR_0767 [cytosol] + 7.8468e-07 prot_Q5VZY2 [extracellular] → ceramide pool [cytosol] + Pi [cytosol]. (No11), encoded by PLPP4.
- pmet_HMR_0795 [cytosol] + 6.193e-07 prot_O60906 [extracellular] → ceramide pool [cytosol] + H+ [cytosol] + phosphocholine [cytosol]. (No2), encoded by SMPD2.
- pmet_HMR_0795 [cytosol] + 6.193e-07 prot_Q9NXE4 [extracellular] → ceramide pool [cytosol] + H+ [cytosol] + phosphocholine [cytosol]. (No3), encoded by SMPD4.
- pmet_HMR_0795 [cytosol] + 6.193e-07 prot_P17405 [extracellular] → ceramide pool [cytosol] + H+ [cytosol] + phosphocholine [cytosol]. (No4), encoded by SMPD1.
- pmet_HMR_0795 [cytosol] + 6.193e-07 prot_Q6UWV6 [extracellular] → ceramide pool [cytosol] + H+ [cytosol] + phosphocholine [cytosol]. (No5), encoded by ENPP7.
- 0.00017921 prot_Q86VZ5 [extracellular] + pmet_HMR_0736 [cytosol] → 1,2-diacylglycerol-LD-TAG pool [cytosol] + SM pool [cytosol]. (No2), encoded by SGMS1.
- 9.6106e-06 prot_Q6QHC5 [extracellular] + pmet_HMR_0754 [cytosol] → ceramide pool [cytosol] + 2 H2O [cytosol] + NADP+ [cytosol]. (No2), encoded by DEGS2.
- dihydroceramide pool + NADP+ → pmet_HMR_8219 in the cytosol. (arm), encoded by DEGS1 or DEGS2.
- 0.00079365 prot_O15121 [extracellular] + pmet_HMR_8219 [cytosol] → ceramide pool [cytosol] + H+ [cytosol] + NADPH [cytosol]. (No1), encoded by DEGS1.
- 9.6106e-06 prot_Q6QHC5 [extracellular] + pmet_HMR_8219 [cytosol] → ceramide pool [cytosol] + H+ [cytosol] + NADPH [cytosol]. (No2), encoded by DEGS2.
- dihydroceramide pool + FAD → pmet_HMR_8220 in the cytosol. (arm), encoded by DEGS1 or DEGS2.
- 0.00079365 prot_O15121 [extracellular] + pmet_HMR_8220 [cytosol] → ceramide pool [cytosol] + FADH2 [cytosol]. (No1), encoded by DEGS1.
- 9.6106e-06 prot_Q6QHC5 [extracellular] + pmet_HMR_8220 [cytosol] → ceramide pool [cytosol] + FADH2 [cytosol]. (No2), encoded by DEGS2.
- 3.0466e-05 prot_Q13510 [extracellular] + pmet_HMR_0753_REV [cytosol] → dihydroceramide pool [cytosol] + H+ [cytosol] + H2O [cytosol]. (reversible) (No2), encoded by ASAH1.
- 3.0466e-05 prot_Q8TDN7 [extracellular] + pmet_HMR_0753_REV [cytosol] → dihydroceramide pool [cytosol] + H+ [cytosol] + H2O [cytosol]. (reversible) (No3), encoded by ACER1.
- 3.0466e-05 prot_Q5QJU3 [extracellular] + pmet_HMR_0753_REV [cytosol] → dihydroceramide pool [cytosol] + H+ [cytosol] + H2O [cytosol]. (reversible) (No4), encoded by ACER2.
- 3.0466e-05 prot_Q9NR71 [extracellular] + pmet_HMR_0753_REV [cytosol] → dihydroceramide pool [cytosol] + H+ [cytosol] + H2O [cytosol]. (reversible) (No5), encoded by ASAH2.
- pmet_HMR_0716 [cytosol] + 3.0466e-05 prot_Q13510 [extracellular] → fatty acid-LD-SM pool [cytosol] + phytosphingosine [cytosol]. (No2), encoded by ASAH1.
- pmet_HMR_0716 [cytosol] + 3.0466e-05 prot_Q8TDN7 [extracellular] → fatty acid-LD-SM pool [cytosol] + phytosphingosine [cytosol]. (No3), encoded by ACER1.
- pmet_HMR_0716 [cytosol] + 3.0466e-05 prot_Q5QJU3 [extracellular] → fatty acid-LD-SM pool [cytosol] + phytosphingosine [cytosol]. (No4), encoded by ACER2.
- pmet_HMR_0716 [cytosol] + 3.0466e-05 prot_Q9NR71 [extracellular] → fatty acid-LD-SM pool [cytosol] + phytosphingosine [cytosol]. (No5), encoded by ASAH2.
- pmet_HMR_0715 [cytosol] + 9.6106e-06 prot_Q6QHC5 [extracellular] → H2O [cytosol] + NADP+ [cytosol] + phytoceramide pool [cytosol]. (No2), encoded by DEGS2.
- pmet_HMR_0750 [cytosol] + 0.0046922 prot_Q8N5B7 [extracellular] → CoA [cytosol] + dihydroceramide pool [cytosol] + H+ [cytosol]. (No2), encoded by CERS5.
- pmet_HMR_0750 [cytosol] + 0.0046922 prot_Q96G23 [extracellular] → CoA [cytosol] + dihydroceramide pool [cytosol] + H+ [cytosol]. (No3), encoded by CERS2.
- pmet_HMR_0750 [cytosol] + 0.0046922 prot_Q8IU89 [extracellular] → CoA [cytosol] + dihydroceramide pool [cytosol] + H+ [cytosol]. (No4), encoded by CERS3.
- pmet_HMR_0750 [cytosol] + 0.0046922 prot_Q6ZMG9 [extracellular] → CoA [cytosol] + dihydroceramide pool [cytosol] + H+ [cytosol]. (No5), encoded by CERS6.
- pmet_HMR_0750 [cytosol] + 0.0046922 prot_P27544 [extracellular] → CoA [cytosol] + dihydroceramide pool [cytosol] + H+ [cytosol]. (No6), encoded by CERS1.
- pmet_HMR_0746 [cytosol] + 7.8468e-07 prot_Q92539 [extracellular] → Pi [cytosol] + sphinganine [cytosol]. (No2), encoded by LPIN2.
- pmet_HMR_0746 [cytosol] + 7.8468e-07 prot_Q9BQK8 [extracellular] → Pi [cytosol] + sphinganine [cytosol]. (No3), encoded by LPIN3.
- pmet_HMR_0746 [cytosol] + 7.8468e-07 prot_Q14693 [extracellular] → Pi [cytosol] + sphinganine [cytosol]. (No4), encoded by LPIN1.
- pmet_HMR_0746 [cytosol] + 7.8468e-07 prot_O43688 [extracellular] → Pi [cytosol] + sphinganine [cytosol]. (No5), encoded by PLPP2.
- pmet_HMR_0746 [cytosol] + 7.8468e-07 prot_O14495 [extracellular] → Pi [cytosol] + sphinganine [cytosol]. (No6), encoded by PLPP3.
- pmet_HMR_0744 [cytosol] + 0.0065053 prot_Q10586 [extracellular] → ADP [cytosol] + H+ [cytosol] + sphinganine-1-phosphate [cytosol]. (No2), encoded by DBP.
- pmet_HMR_0744 [cytosol] + 0.0065053 prot_Q9NYA1 [extracellular] → ADP [cytosol] + H+ [cytosol] + sphinganine-1-phosphate [cytosol]. (No3), encoded by SPHK1.
- H2O + sphingosine-1-phosphate → pmet_HMR_0783 in the extracellular. (arm), encoded by PLPP1 or PLPP2 or PLPP3.
- 7.8468e-07 prot_O14494 + pmet_HMR_0783 → Pi + sphingosine in the extracellular. (No1), encoded by PLPP1.
- 7.8468e-07 prot_O43688 + pmet_HMR_0783 → Pi + sphingosine in the extracellular. (No2), encoded by PLPP2.
- 7.8468e-07 prot_O14495 + pmet_HMR_0783 → Pi + sphingosine in the extracellular. (No3), encoded by PLPP3.
- glucosylceramide pool [Golgi apparatus] + UDP-galactose [Golgi apparatus] + 0.0015694 prot_Q9Y2A9 [extracellular] → H+ [Golgi apparatus] + LacCer pool [Golgi apparatus] + UDP [Golgi apparatus]. (No1), encoded by B3GNT3.
- LacCer pool [Golgi apparatus] + UDP-galactose [Golgi apparatus] + 4444.44 prot_Q9NPC4 [extracellular] → globotriaosylceramide [Golgi apparatus] + H+ [Golgi apparatus] + UDP [Golgi apparatus]. (No1), encoded by A4GALT.
- globotriaosylceramide [Golgi apparatus] + UDP-N-acetyl-D-galactosamine [Golgi apparatus] + 0.24582 prot_O75752 [extracellular] → globoside [Golgi apparatus] + H+ [Golgi apparatus] + UDP [Golgi apparatus]. (No1), encoded by B3GALNT1.
- globoside [Golgi apparatus] + UDP-galactose [Golgi apparatus] + 5.4616e-08 prot_Q9Y2C3 [extracellular] → galactosylgloboside [Golgi apparatus] + H+ [Golgi apparatus] + UDP [Golgi apparatus]. (No1), encoded by B3GALT5.
- galactosylgloboside [Golgi apparatus] + UDP-N-acetylglucosamine [Golgi apparatus] + 0.0015694 prot_Q9Y2A9 [extracellular] → glcnac-gal-globoside [Golgi apparatus] + H+ [Golgi apparatus] + UDP [Golgi apparatus]. (No1), encoded by B3GNT3.
- glcnac-gal-globoside [Golgi apparatus] + UDP-galactose [Golgi apparatus] + 0.0015694 prot_Q9Y2A9 [extracellular] → gal-glcnac-gal-globoside [Golgi apparatus] + H+ [Golgi apparatus] + UDP [Golgi apparatus]. (No1), encoded by B3GNT3.
- CMP-N-acetylneuraminate + galactosylgloboside → pmet_HMR_8155 in the Golgi apparatus. (arm), encoded by ST3GAL1 or ST3GAL4 or ST3GAL2.
- 8.6806e-06 prot_Q11201 [extracellular] + pmet_HMR_8155 [Golgi apparatus] → CMP [Golgi apparatus] + H+ [Golgi apparatus] + sialyl-galactosylgloboside [Golgi apparatus]. (No1), encoded by ST3GAL1.
- CMP-N-acetylneuraminate [Golgi apparatus] + sialyl-galactosylgloboside [Golgi apparatus] + 0.00047081 prot_Q9UJ37 [extracellular] → CMP [Golgi apparatus] + H+ [Golgi apparatus] + sialyl(1,3)-sialyl(2,6)-galactosylgloboside [Golgi apparatus]. (No1), encoded by ST6GALNAC2.
- CMP-N-acetylneuraminate [Golgi apparatus] + sialyl-galactosylgloboside [Golgi apparatus] + 0.00047081 prot_Q9UJ37 [extracellular] → CMP [Golgi apparatus] + H+ [Golgi apparatus] + sialyl(2,3)-sialyl(2,6)-galactosylgloboside [Golgi apparatus]. (No1), encoded by ST6GALNAC2.
- 0.00047081 prot_Q11206 [extracellular] + pmet_HMR_8155 [Golgi apparatus] → CMP [Golgi apparatus] + H+ [Golgi apparatus] + sialyl-galactosylgloboside [Golgi apparatus]. (No2), encoded by ST3GAL4.
- 8.6806e-06 prot_Q16842 [extracellular] + pmet_HMR_8155 [Golgi apparatus] → CMP [Golgi apparatus] + H+ [Golgi apparatus] + sialyl-galactosylgloboside [Golgi apparatus]. (No3), encoded by ST3GAL2.
- galactosylgloboside + GDP-L-fucose → pmet_HMR_8221 in the Golgi apparatus. (arm), encoded by FUT1 or FUT2.
- pmet_HMR_8221 [Golgi apparatus] + 2.6558e-08 prot_P19526 [extracellular] → fucosyl-galactosylgloboside [Golgi apparatus] + GDP [Golgi apparatus] + H+ [Golgi apparatus]. (No1), encoded by FUT1.
- pmet_HMR_8221 [Golgi apparatus] + 0.039683 prot_Q10981 [extracellular] → fucosyl-galactosylgloboside [Golgi apparatus] + GDP [Golgi apparatus] + H+ [Golgi apparatus]. (No2), encoded by FUT2.
- globoside [Golgi apparatus] + N-acetylgalactosamine [Golgi apparatus] + 0.0015694 prot_Q9Y2A9 [extracellular] → beta-GalNAc-globoside [Golgi apparatus] + H2O [Golgi apparatus]. (No1), encoded by B3GNT3.
- globoside [Golgi apparatus] + UDP-N-acetyl-D-galactosamine [Golgi apparatus] + 8.0051e-05 prot_Q8N5D6 [extracellular] → alpha-GalNAc-globoside [Golgi apparatus] + H+ [Golgi apparatus] + UDP [Golgi apparatus]. (No1), encoded by GBGT1.
- globotriaosylceramide [Golgi apparatus] + UDP-galactose [Golgi apparatus] + 0.0015694 prot_Q9Y2A9 [extracellular] → galthcrm heparan sulfate [Golgi apparatus] + H+ [Golgi apparatus] + UDP [Golgi apparatus]. (No1), encoded by B3GNT3.
- galthcrm heparan sulfate [Golgi apparatus] + UDP-galactose [Golgi apparatus] + 0.0015694 prot_Q9Y2A9 [extracellular] → galgalthcrm heparan sulfate [Golgi apparatus] + H+ [Golgi apparatus] + UDP [Golgi apparatus]. (No1), encoded by B3GNT3.
- galgalthcrm heparan sulfate [Golgi apparatus] + UDP-galactose [Golgi apparatus] + 0.0015694 prot_Q9Y2A9 [extracellular] → galgalgalthcrm heparan sulfate [Golgi apparatus] + H+ [Golgi apparatus] + UDP [Golgi apparatus]. (No1), encoded by B3GNT3.
- LacCer pool [Golgi apparatus] + UDP-N-acetyl-D-galactosamine [Golgi apparatus] + 3.0418e-08 prot_Q00973 [extracellular] → GA2 [Golgi apparatus] + H+ [Golgi apparatus] + UDP [Golgi apparatus]. (No1), encoded by B4GALNT1.
- GA2 [Golgi apparatus] + UDP-galactose [Golgi apparatus] + 5.4616e-08 prot_O96024 [extracellular] → GA1 [Golgi apparatus] + H+ [Golgi apparatus] + UDP [Golgi apparatus]. (No1), encoded by ENSG00000206285.
- CMP-N-acetylneuraminate + GA1 → pmet_HMR_8167 in the Golgi apparatus. (arm), encoded by ST3GAL1 or ST3GAL4 or ST3GAL2.
- 8.6806e-06 prot_Q11201 [extracellular] + pmet_HMR_8167 [Golgi apparatus] → CMP [Golgi apparatus] + GM1b [Golgi apparatus] + H+ [Golgi apparatus]. (No1), encoded by ST3GAL1.
- CMP-N-acetylneuraminate + GM1b → pmet_HMR_8168 in the Golgi apparatus. (arm), encoded by ST6GALNAC5 or ST6GALNAC4 or ST6GALNAC6 or ST6GALNAC3.
- pmet_HMR_8168 [Golgi apparatus] + 0.00047081 prot_Q9BVH7 [extracellular] → CMP [Golgi apparatus] + GD1alpha [Golgi apparatus] + H+ [Golgi apparatus]. (No1), encoded by ST6GALNAC5.
- CMP-N-acetylneuraminate [Golgi apparatus] + GD1alpha [Golgi apparatus] + 0.00047081 prot_Q9UJ37 [extracellular] → CMP [Golgi apparatus] + GT1aalpha [Golgi apparatus] + H+ [Golgi apparatus]. (No1), encoded by ST6GALNAC2.
- CMP-N-acetylneuraminate [Golgi apparatus] + GT1aalpha [Golgi apparatus] + 0.00047081 prot_Q9UJ37 [extracellular] → CMP [Golgi apparatus] + GQ1balpha [Golgi apparatus] + H+ [Golgi apparatus]. (No1), encoded by ST6GALNAC2.
- pmet_HMR_8168 [Golgi apparatus] + 0.00047081 prot_Q9H4F1 [extracellular] → CMP [Golgi apparatus] + GD1alpha [Golgi apparatus] + H+ [Golgi apparatus]. (No2), encoded by ST6GALNAC4.
- pmet_HMR_8168 [Golgi apparatus] + 0.00047081 prot_Q969X2 [extracellular] → CMP [Golgi apparatus] + GD1alpha [Golgi apparatus] + H+ [Golgi apparatus]. (No3), encoded by ST6GALNAC6.
- pmet_HMR_8168 [Golgi apparatus] + 0.00047081 prot_Q8NDV1 [extracellular] → CMP [Golgi apparatus] + GD1alpha [Golgi apparatus] + H+ [Golgi apparatus]. (No4), encoded by ST6GALNAC3.
- 0.00047081 prot_Q11206 [extracellular] + pmet_HMR_8167 [Golgi apparatus] → CMP [Golgi apparatus] + GM1b [Golgi apparatus] + H+ [Golgi apparatus]. (No2), encoded by ST3GAL4.
- 8.6806e-06 prot_Q16842 [extracellular] + pmet_HMR_8167 [Golgi apparatus] → CMP [Golgi apparatus] + GM1b [Golgi apparatus] + H+ [Golgi apparatus]. (No3), encoded by ST3GAL2.
- CMP-N-acetylneuraminate [Golgi apparatus] + GA2 [Golgi apparatus] + 0.00047081 prot_Q9UJ37 [extracellular] → CMP [Golgi apparatus] + GM2alpha [Golgi apparatus] + H+ [Golgi apparatus]. (No1), encoded by ST6GALNAC2.
- GM2alpha [Golgi apparatus] + UDP-galactose [Golgi apparatus] + 0.0015694 prot_Q9Y2A9 [extracellular] → GM1alpha [Golgi apparatus] + H+ [Golgi apparatus] + UDP [Golgi apparatus]. (No1), encoded by B3GNT3.
- CMP-N-acetylneuraminate [Golgi apparatus] + GM1alpha [Golgi apparatus] + 0.00047081 prot_Q9UJ37 [extracellular] → CMP [Golgi apparatus] + GD1beta [Golgi apparatus] + H+ [Golgi apparatus]. (No1), encoded by ST6GALNAC2.
- CMP-N-acetylneuraminate [Golgi apparatus] + LacCer pool [Golgi apparatus] + 0.45929 prot_Q9UNP4 [extracellular] → CMP [Golgi apparatus] + GM3 [Golgi apparatus] + H+ [Golgi apparatus]. (No1), encoded by ST3GAL5.
- GM3 [Golgi apparatus] + UDP-N-acetyl-D-galactosamine [Golgi apparatus] + 3.0418e-08 prot_Q00973 [extracellular] → GM2 [Golgi apparatus] + UDP [Golgi apparatus]. (No1), encoded by B4GALNT1.
- GM2 [Golgi apparatus] + UDP-galactose [Golgi apparatus] + 5.4616e-08 prot_O96024 [extracellular] → GM1 [Golgi apparatus] + UDP [Golgi apparatus]. (No1), encoded by ENSG00000206285.
- CMP-N-acetylneuraminate + GM1 → pmet_HMR_8188 in the Golgi apparatus. (arm), encoded by ST3GAL1 or ST3GAL4 or ST3GAL2.
- 8.6806e-06 prot_Q11201 [extracellular] + pmet_HMR_8188 [Golgi apparatus] → CMP [Golgi apparatus] + GD1a [Golgi apparatus]. (No1), encoded by ST3GAL1.
- CMP-N-acetylneuraminate [Golgi apparatus] + GD1a [Golgi apparatus] + 0.00047081 prot_Q969X2 [extracellular] → CMP [Golgi apparatus] + GT1aalpha [Golgi apparatus] + H+ [Golgi apparatus]. (No1), encoded by ST6GALNAC6.
- 0.00047081 prot_Q11206 [extracellular] + pmet_HMR_8188 [Golgi apparatus] → CMP [Golgi apparatus] + GD1a [Golgi apparatus]. (No2), encoded by ST3GAL4.
- 8.6806e-06 prot_Q16842 [extracellular] + pmet_HMR_8188 [Golgi apparatus] → CMP [Golgi apparatus] + GD1a [Golgi apparatus]. (No3), encoded by ST3GAL2.
- CMP-N-acetylneuraminate [Golgi apparatus] + GD3 [Golgi apparatus] + 0.00047081 prot_O15466 [extracellular] → CMP [Golgi apparatus] + GT3 [Golgi apparatus] + H+ [Golgi apparatus]. (No1), encoded by ST8SIA5.
- acetyl-CoA + GT3 → 9-O-acetylated-GT3 + CoA in the Golgi apparatus. HMR_8228, encoded by SLC33A1.
- GT3 [Golgi apparatus] + UDP-N-acetyl-D-galactosamine [Golgi apparatus] + 3.0418e-08 prot_Q00973 [extracellular] → GT2 [Golgi apparatus] + H+ [Golgi apparatus] + UDP [Golgi apparatus]. (No1), encoded by B4GALNT1.
- GT2 [Golgi apparatus] + UDP-galactose [Golgi apparatus] + 5.4616e-08 prot_O96024 [extracellular] → GT1c [Golgi apparatus] + H+ [Golgi apparatus] + UDP [Golgi apparatus]. (No1), encoded by ENSG00000206285.